Transport, ABC system in an organism or community that the file does not name
Subsystem of AA1 (Toepfer-Lab/C7-maize-syncom), a genome-scale metabolic model of an organism or community that the file does not name. It holds 5 reactions and 3 genes.
The model file names no subsystems; reactions are grouped by the subsystem or pathway that their identifiers have in BiGG, VMH, KEGG or MetaCyc, so a group may be only a fragment of its pathway.

1. GABA transport via ABC system  periplasm
   4-Aminobutanoate [periplasm] + ATP [cytosol] + H2O [cytosol] → 4-Aminobutanoate [cytosol] + ADP [cytosol] + H+ [cytosol] + Phosphate [cytosol]
   Genes: WP_079222037.1

2. D leucine transport via ABC system  periplasm
   ATP [cytosol] + H2O [cytosol] + D Leucine [periplasm] → ADP [cytosol] + H+ [cytosol] + D Leucine [cytosol] + Phosphate [cytosol]

3. D Ornithine transport via ABC system  periplasm
   ATP [cytosol] + H2O [cytosol] + D-Ornithine [periplasm] → ADP [cytosol] + H+ [cytosol] + D-Ornithine [cytosol] + Phosphate [cytosol]
   Genes: WP_079221660.1

4. D valine transport via ABC system  periplasm
   ATP [cytosol] + H2O [cytosol] + D Valine [periplasm] → ADP [cytosol] + H+ [cytosol] + Phosphate [cytosol] + D Valine [cytosol]

5. Phenylacetaldehyde transport via ABC system  periplasm
   ATP [cytosol] + H2O [cytosol] + Phenylacetaldehyde [periplasm] → ADP [cytosol] + H+ [cytosol] + Phenylacetaldehyde [cytosol] + Phosphate [cytosol]
   Genes: WP_079223982.1